One subsystem of Gut microbiome atlas model msp_1182, a genome-scale metabolic model of Verrucomicrobia bacterium CIM:MAG 792 1 (metagenomic species pangenome msp_1182): 6 reactions.
The model file names no subsystems; reactions are grouped by the subsystem or pathway that their identifiers have in BiGG, VMH, KEGG or MetaCyc, so a group may be only a fragment of its pathway.

1. Isocitrate:NADP+ oxidoreductase (decarboxylating), EC 1.1.1.42
   NADP + Isocitrate → NADPH + CO2 + 2-Oxoglutarate  (cytosol)

2. glutathione hydralase (periplasmic), EC 2.3.2.2, 3.4.11.4
   H2O + GSH ⇌ L-Glutamate + Cys-Gly  (cytosol)

3. membrane alanyl aminopeptidase, EC 3.4.11.2, 3.4.11.1, 3.4.11.23, 3.4.13.3
   H2O + Cys-Gly ⇌ Glycine + L-Cysteine  (cytosol)

4. S-adenosylmethioninamine:cadaverine 3-aminopropyltransferase, EC 2.5.1.16
   S-Adenosylmethioninamine + Cadaverine → H+ + 5-Methylthioadenosine + Aminopropylcadaverine  (cytosol)

5. 2'-deoxyribonucleoside-diphosphate:tryparedoxin-disulfide, EC 1.17.4.1
   H2O + 2'-Deoxyribonucleoside diphosphate + Tryparedoxin disulfide → 2 H+ + Ribonucleoside diphosphate + Tryparedoxin  (cytosol)

6. 2'-deoxyribonucleoside-diphosphate:trypanothione-disulfide, EC 1.17.4.1
   TSH + Ribonucleoside diphosphate → H2O + TSST + 2'-Deoxyribonucleoside diphosphate  (cytosol)

Subsystem: Glutathione metabolism